Biotin metabolism in Bacillus sp. FJAT-44742
Subsystem of 2014005.0 (lanl/friendlyNets), a genome-scale metabolic model of Bacillus sp. FJAT-44742. It holds 6 reactions and 4 genes.
The model file names no subsystems; reactions are grouped by the subsystem or pathway that their identifiers have in BiGG, VMH, KEGG or MetaCyc, so a group may be only a fragment of its pathway.

- BIOT + ATP -> PPi + Biotinyl-5-AMP in the cytosol. Biotin:CoA ligase (AMP-forming) (EC 6.2.1.11, 6.3.4.10, 6.3.4.11), encoded by WP_100398572.1.
- Biotinyl-5-AMP + Apo-[carboxylase] <-> AMP + H+ + Holo-[carboxylase] in the cytosol. Biotinyl-5'-AMP:apo-[carboxylase] ligase (AMP-forming) (EC 6.3.4.10, 6.3.4.11, 6.3.4.15), encoded by WP_100398572.1.
- Pimeloyl-CoA + L-Alanine + H+ -> CoA + CO2 + 8-Amino-7-oxononanoate in the cytosol. 6-Carboxyhexanoyl-CoA:L-alanine C-carboxyhexanoyltransferase (decarboxylating) (EC 2.3.1.47), encoded by WP_100399995.1.
- 8-Amino-7-oxononanoate + S-Adenosyl-L-methionine <-> 7-8-Diaminononanoate + S-Adenosyl-4-methylthio-2-oxobutanoate in the cytosol. S-Adenosyl-L-methionine:8-amino-7-oxononanoate aminotransferase (EC 2.6.1.62), encoded by WP_100399999.1.
- ATP + CO2 + 7-8-Diaminononanoate -> Dethiobiotin + ADP + Phosphate + 3 H+ in the cytosol. 7,8-Diaminononanoate:carbon-dioxide cyclo-ligase (EC 6.3.3.3), encoded by WP_157843043.1.
- 7-Hydroxy-7-oxoheptanoyl-[acyl-carrier protein] + L-Alanine + H+ -> CO2 + 8-Amino-7-oxononanoate + ACP in the cytosol. RXN-11484 (EC 2.3.1.47), encoded by WP_100399995.1.

Genes: WP_100398572.1, WP_100399999.1, WP_157843043.1, WP_100399995.1